De Novo Triacylglycerol Biosynthesis TG(10:0/10:0/13:0) (SMP0026719, PW027594)

Organism: Homo sapiens
Category: Metabolite Pathway / Metabolic

Summary
A triglyceride (TG, triacylglycerol, TAG, or triacylglyceride) is an ester derived from glycerol and three fatty acids. Triglycerides are the main constituents of body fat in humans and other animals, as well as vegetable fat. They are also present in the blood to enable the bidirectional transference of adipose fat and blood glucose from the liver, and are a major component of human skin oils. (Wikipedia) De novo biosynthesis of triglycerides is also known as the phosphatidic acid pathway, and it is mainly associated with the liver and adipose tissue. All membrane-localized enzymes are coloured dark green in the image. First, dihydroxyacetone phosphate (or glycerone phosphate) from glycolysis is used by the cytosolic enzyme glycerol-3-phosphate dehydrogenase [NAD(+)] to synthesize sn-glycerol 3-phosphate. Second, the mitochondrial outer membrane enzyme glycerol-3-phosphate acyltransferase esterifies an acyl-group to the sn-1 position of sn-glycerol 3-phosphate to form 1-acyl-sn-glycerol 3-phosphate (lysophosphatidic acid or LPA). The next three steps are localized to the endoplasmic reticulum membrane. The enzyme 1-acyl-sn-glycerol-3-phosphate acyltransferase converts LPA into phosphatidic acid (1,2-diacyl-sn-glycerol 3-phosphate) by esterifying an acyl-group to the sn-2 position of the glycerol backbone. Next, magnesium-dependent phosphatidate phosphatase catalyzes the conversion of phosphatidic acid into diacylglycerol. Last, the enzyme diacylglycerol O-acyltransferase synthesizes triacylglycerol from diacylglycerol and a fatty acyl-CoA.

Proteins
Glycerol-3-phosphate acyltransferase 1, mitochondrial (GPAM, Q9HCL2); Glycerol-3-phosphate dehydrogenase [NAD(+)], cytoplasmic (GPD1, P21695); 1-acyl-sn-glycerol-3-phosphate acyltransferase alpha (AGPAT1, Q99943); Diacylglycerol O-acyltransferase 1 (DGAT1, O75907); Phosphatidate phosphatase LPIN1 (LPIN1, Q14693)

Metabolites
Coenzyme A; DG(10:0/10:0/0:0); Decanoyl-CoA; Dihydroxyacetone phosphate; Glycerol 3-phosphate; Hydrogen Ion; LPA(10:0/0:0); NAD; NADH; PA(10:0/10:0); Phosphate; TG(10:0/10:0/13:0); Tridecanoyl-CoA; Water

Reactions and transport
1. NADH + Dihydroxyacetone phosphate + Hydrogen Ion => NAD + Glycerol 3-phosphate; enzyme: Glycerol-3-phosphate dehydrogenase [NAD(+)], cytoplasmic (GPD1)
2. Decanoyl-CoA + Glycerol 3-phosphate => Coenzyme A + LPA(10:0/0:0); enzyme: Glycerol-3-phosphate acyltransferase 1, mitochondrial (GPAM)
3. LPA(10:0/0:0) + Decanoyl-CoA => Coenzyme A + PA(10:0/10:0); enzyme: 1-acyl-sn-glycerol-3-phosphate acyltransferase alpha (AGPAT1)
4. Water + PA(10:0/10:0) => DG(10:0/10:0/0:0) + Phosphate; enzyme: Phosphatidate phosphatase LPIN1 (LPIN1)
5. DG(10:0/10:0/0:0) + Tridecanoyl-CoA => TG(10:0/10:0/13:0) + Coenzyme A; enzyme: Diacylglycerol O-acyltransferase 1 (DGAT1)

Linked pathways
Glycolysis via Dihydroxyacetone phosphate

References
PMID 18238778, PMID 21873652, PMID 16214399, PMID 8944226, PMID 24549054, PMID 7772607, PMID 14702039, PMID 17974005